Gut microbiome atlas model msp_0041: genome-scale metabolic model of Prevotella copri 1 (metagenomic species pangenome msp_0041)
An automatically built model of a metagenomic species pangenome from the Human Gut Microbiome Atlas. It has no gene rules.

The model has 1953 reactions, 1860 metabolites and 0 genes. Metabolites by compartment: cytosol 1704, boundary 155, extracellularC 1.
The model file names no subsystems; reactions are grouped by the subsystem or pathway that their identifiers have in BiGG, VMH, KEGG or MetaCyc, so a group may be only a fragment of its pathway.

Subsystems (reactions, genes):
- Reactions with no subsystem: 553, 0
- Transport: 167, 0
- Exchange and demand reactions: 145, 0
- Purine metabolism: 76, 0
- Pyrimidine metabolism: 54, 0
- Fatty acid biosynthesis: 43, 0
- Cysteine and methionine metabolism: 30, 0
- Porphyrin and chlorophyll metabolism: 27, 0
- Glycine, serine and threonine metabolism: 27, 0
- Arginine and proline metabolism: 27, 0
- Pentose and glucuronate interconversions: 24, 0
- Amino sugar and nucleotide sugar metabolism: 23, 0
- Glycolysis / Gluconeogenesis: 21, 0
- Alanine, aspartate and glutamate metabolism: 21, 0
- Galactose metabolism: 21, 0
- Steroid hormone biosynthesis: 20, 0
- Starch and sucrose metabolism: 19, 0
- Glycerophospholipid metabolism: 19, 0
- Metabolism of xenobiotics by cytochrome P450: 19, 0
- Phenylalanine, tyrosine and tryptophan biosynthesis: 18, 0
- Ubiquinone and other terpenoid-quinone biosynthesis: 18, 0
- Aminoacyl-tRNA biosynthesis: 18, 0
- Propanoate metabolism: 17, 0
- Fructose and mannose metabolism: 17, 0
- Lipopolysaccharide biosynthesis: 17, 0
- Nicotinate and nicotinamide metabolism: 16, 0
- Folate biosynthesis: 16, 0
- One carbon pool by folate: 16, 0
- Pentose phosphate pathway: 16, 0
- Terpenoid backbone biosynthesis: 16, 0
- Lysine biosynthesis: 15, 0
- Pantothenate and CoA biosynthesis: 14, 0
- Pyruvate metabolism: 14, 0
- Valine, leucine and isoleucine biosynthesis: 14, 0
- Vitamin B6 metabolism: 13, 0
- Glycerolipid metabolism: 13, 0
- Histidine metabolism: 13, 0
- Glyoxylate and dicarboxylate metabolism: 12, 0
- Thiamine metabolism: 12, 0
- Riboflavin metabolism: 11, 0
- Citrate cycle (TCA cycle): 11, 0
- Valine, leucine and isoleucine degradation: 10, 0
- Fatty Acid Degradation: 10, 0
- Peptidoglycan biosynthesis: 10, 0
- Primary bile acid biosynthesis: 10, 0
- Drug metabolism - other enzymes: 10, 0
- Phenylalanine metabolism: 9, 0
- Butanoate metabolism: 9, 0
- Methane metabolism: 8, 0
- Streptomycin biosynthesis: 8, 0
- beta-Alanine metabolism: 8, 0
- Glutathione metabolism: 6, 0
- Sphingolipid metabolism: 6, 0
- Polyketide sugar unit biosynthesis: 6, 0
- Fatty acid elongation: 6, 0
- Selenocompound metabolism: 6, 0
- Chlorocyclohexane and chlorobenzene degradation: 6, 0
- Nitrogen metabolism: 5, 0
- Sulfur metabolism: 5, 0
- Cyanoamino acid metabolism: 5, 0
- Chloroalkane and chloroalkene degradation: 5, 0
- Phosphonate and phosphinate metabolism: 4, 0
- Tryptophan metabolism: 4, 0
- Biotin metabolism: 4, 0
- Inositol phosphate metabolism: 4, 0
- Benzoate degradation: 4, 0
- Drug metabolism - cytochrome P450: 4, 0
- D-Glutamine and D-glutamate metabolism: 3, 0
- Tyrosine metabolism: 3, 0
- Carotenoid biosynthesis: 3, 0
- Aminobenzoate degradation: 3, 0
- Styrene degradation: 3, 0
- Ether lipid metabolism: 3, 0
- alpha-Linolenic acid metabolism: 3, 0
- Nitrotoluene degradation: 3, 0
- Taurine and hypotaurine metabolism: 2, 0
- D-Alanine metabolism: 2, 0
- Synthesis and degradation of ketone bodies: 2, 0
- Lysine degradation: 2, 0
- Carbon fixation in photosynthetic organisms: 2, 0
- L-idonate degradation: 2, 0
- Retinol metabolism: 2, 0
- Caprolactam degradation: 2, 0
- Penicillin and cephalosporin biosynthesis: 2, 0
- enterobacterial common antigen biosynthesis: 2, 0
- Phenylpropanoid biosynthesis: 2, 0
- Butirosin and neomycin biosynthesis: 2, 0
- Xylene degradation: 2, 0
- Limonene and pinene degradation: 2, 0
- Naphthalene degradation: 2, 0
- adenosylcobalamin biosynthesis II (aerobic): 2, 0
- tetrahydropteridine recycling: 2, 0
- Ascorbate and aldarate metabolism: 2, 0
- Geraniol degradation: 2, 0
- Fluorobenzoate degradation: 2, 0
- (aminomethyl)phosphonate degradation: 1, 0
- superoxide radicals degradation: 1, 0
- glucose and glucose-1-phosphate degradation: 1, 0
- Carbon fixation pathways in prokaryotes: 1, 0
- superpathway of chorismate metabolism: 1, 0
- S-methyl-5-thio-alpha-D-ribose 1-phosphate degradation II: 1, 0
- pentose phosphate pathway (oxidative branch) I: 1, 0
- beta-alanine biosynthesis II: 1, 0
- choline-O-sulfate degradation: 1, 0
- superpathway of (Kdo)2-lipid A biosynthesis: 1, 0
- succinoglycan biosynthesis: 1, 0
- D-arabinose degradation II: 1, 0
- sedoheptulose bisphosphate bypass: 1, 0
- L-lysine biosynthesis I: 1, 0
- Monoterpenoid biosynthesis: 1, 0
- glycocholate metabolism (bacteria): 1, 0
- methylglyoxal degradation VI: 1, 0
- superpathway of seleno-compound metabolism: 1, 0
- C5-Branched dibasic acid metabolism: 1, 0
- catechol degradation to beta-ketoadipate: 1, 0
- D-Arginine and D-ornithine metabolism: 1, 0
- lactose degradation II: 1, 0
- Polycyclic aromatic hydrocarbon degradation: 1, 0
- Toluene degradation: 1, 0
- poly(ribitol phosphate) wall teichoic acid biosynthesis I (B. subtilis): 1, 0
- acetyl-CoA fermentation to butanoate II: 1, 0
- unsaturated, even numbered fatty acid beta-oxidation: 1, 0
- Biosynthesis of ansamycins: 1, 0
- Biosynthesis of vancomycin group antibiotics: 1, 0
- colanic acid building blocks biosynthesis: 1, 0
- formaldehyde oxidation II (glutathione-dependent): 1, 0
- kojibiose degradation: 1, 0
- long-chain fatty acid activation: 1, 0
- hydrogen oxidation II (aerobic, NAD): 1, 0
- N-Glycan biosynthesis: 1, 0
- S-adenosyl-L-methionine cycle I: 1, 0
- Salmonella enterica serotype O:4 O antigen biosynthesis (group B1): 1, 0
- Glycosphingolipid biosynthesis - ganglio series: 1, 0
- hydrogen oxidation III (anaerobic, NADP): 1, 0
- UREA CYCLE: 1, 0
- vancomycin resistance I: 1, 0
- Biosynthesis of unsaturated fatty acids: 1, 0
- superpathway of cytosolic glycolysis (plants), pyruvate dehydrogenase and TCA cycle: 1, 0
- superpathway of fatty acid biosynthesis II (plant): 1, 0
- palmitate biosynthesis I (animals and fungi): 1, 0
- superpathway of branched chain amino acid biosynthesis: 1, 0
- spermine and spermidine degradation I: 1, 0
- superpathway of phospholipid biosynthesis I (bacteria): 1, 0
- 1,5-anhydrofructose degradation: 1, 0
- Lipoic acid metabolism: 1, 0
- sulfide oxidation III (persulfide dioxygenase): 1, 0
- ketogluconate metabolism: 1, 0
- ATP biosynthesis: 1, 0
- L-leucine degradation I: 1, 0

Biomass reaction Biomass_Bacteria: 54.613 H2O + 59.98 ATP + 0.001787 NAD + 4.5e-05 NADH + 0.000335 NADPH + 0.000112 NADP + 0.000168 CoA + 0.01128 NH3 + 0.000223 FAD + 0.000223 Pyridoxal phosphate + 0.000223 S-Adenosyl-L-methionine + 0.000279 Acetyl-CoA + 0.2557 L-Glutamate + 0.000223 Heme + 0.003008 Mn2+ + 0.5953 Glycine + 0.003008 Zn2+ + 0.4991 L-Alanine + 0.2091 GTP + 0.3334 L-Lysine + 0.2342 L-Aspartate + 0.000223 GSH + 0.00376 Sulfate + 0.2874 L-Arginine + 0.1298 CTP + 0.2557 L-Glutamine + 0.2097 L-Serine + 0.000223 TPP + 0.003008 Cu2+ + 0.1493 L-Methionine + 0.1401 UTP + 0.004512 Ca2+ + 0.05523 L-Tryptophan + 0.18 L-Phenylalanine + 0.134 L-Tyrosine + 3.1e-05 Malonyl-CoA + 9.8e-05 Succinyl-CoA + 0.08899 L-Cysteine + 0.000223 Tetrahydrofolate + 0.004512 Cl- + 0.4378 L-Leucine + 0.02481 dATP + 0.03327 Putrescine + 0.0921 L-Histidine + 0.000223 5-10-Methylenetetrahydrofolate + 0.2148 L-Proline + 0.2342 L-Asparagine + 0.003008 Co2+ + 0.4119 L-Valine + 0.2465 L-Threonine + 0.000223 10-Formyltetrahydrofolate + 0.000223 Chorismate + 0.000223 Riboflavin + 0.02561 dGTP + 0.007519 Mg + 0.006744 Spermidine + 0.2823 L-Isoleucine + 0.000223 5-Methyltetrahydrofolate + 0.02561 dCTP + 0.02481 TTP + 0.000223 Siroheme + 5.5e-05 Bactoprenyl diphosphate + 0.006767 Fe2+ + 0.006767 fe3 + 0.001345 two linked disacharide tripeptide murein units (uncrosslinked, middle of chain) + 0.000605 two disacharide linked murein units, tripeptide crosslinked tetrapeptide (A2pm->D-ala) (middle of chain) + 0.005381 two linked disacharide tetrapeptide murein units (uncrosslinked, middle of chain) + 0.005448 two disacharide linked murein units, tetrapeptide corsslinked tetrapeptide (A2pm->D-ala) (middle of chain) + 0.000673 three disacharide linked murein units (tetrapeptide crosslinked tetrapeptide (A2pm->D-ala) & tetrapeptide corsslinked tetrapeptide (A2pm->D-ala)) (middle of chain) => 59.81 ADP + 58.8062 Phosphate + 0.7498 PPi + 59.81 H+ + Biomass